# Vitamin B6 metabolism - Bacillus sp. JS
KEGG pathway bjs00750
Organism: Bacillus sp. JS (Prokaryotes > Bacteria > Bacilli > Bacillus)
Projected from a reference pathway through KEGG orthologs, so not all of it need apply to this organism.
Class: Metabolism > Metabolism of cofactors and vitamins

Reactions:
* 2-Oxo-3-hydroxy-4-phosphobutanoate <=> O-Phospho-4-hydroxy-L-threonine. O-Phospho-4-hydroxy-L-threonine + 2-Oxoglutarate <=> 2-Oxo-3-hydroxy-4-phosphobutanoate + L-Glutamate (R05085, EC 2.6.1.52). Catalysed by phosphoserine aminotransferase: MY9_1100.
* D-Ribose 5-phosphate + D-Glyceraldehyde 3-phosphate + L-Glutamine => Pyridoxal phosphate. D-Ribose 5-phosphate + D-Glyceraldehyde 3-phosphate + L-Glutamine <=> Pyridoxal phosphate + L-Glutamate + 3 H2O + Orthophosphate (R10089, EC 4.3.3.6). Catalysed by pyridoxal 5'-phosphate synthase pdxS subunit: MY9_0011; pyridoxal 5'-phosphate synthase pdxT subunit: MY9_0012.
* O-Phospho-4-hydroxy-L-threonine => 4-Hydroxy-L-threonine. O-Phospho-4-hydroxy-L-threonine + H2O <=> 4-Hydroxy-L-threonine + Orthophosphate (R05086, EC 4.2.3.1). Catalysed by threonine synthase: MY9_3238.
* Pyridoxal => Pyridoxal phosphate. ATP + Pyridoxal <=> ADP + Pyridoxal phosphate (R00174, EC 2.7.1.35). Catalysed by pyridoxine kinase: MY9_3894.
* Pyridoxine => Pyridoxine phosphate. ATP + Pyridoxine <=> ADP + Pyridoxine phosphate (R01909, EC 2.7.1.35). Catalysed by pyridoxine kinase: MY9_3894.
* Pyridoxamine => Pyridoxamine phosphate. ATP + Pyridoxamine <=> ADP + Pyridoxamine phosphate (R02493, EC 2.7.1.35). Catalysed by pyridoxine kinase: MY9_3894.

Modules complete in this genome:
* Pyridoxal phosphate biosynthesis, R5P + glyceraldehyde-3P + glutamine => pyridoxal-P (M00916)
